N-glycan degradation in Helicobacter pylori GAM115Ai
Subsystem of AGORA2 Helicobacter pylori GAM115Ai, a genome-scale metabolic model of Helicobacter pylori GAM115Ai, version 2.01. It holds 3 reactions and 3 genes.
Reactions are grouped by the subsystem they have in other AGORA2 strains.

1. CMP-N-acetylneuraminate:alpha-N-acetylneuraminyl-2,3-beta-D-galactoside alpha-2,8-N-acetylneuraminyltransferase
   CMP-N-acetyl-beta-neuraminate(2-) + alpha-N-acetylneuraminosyl-(2->3)-beta-D-galactosyl-(1->4)-beta-D-glucosylceramide(1-) <-> CMP + GD3 + H+  (cytoplasm)
   Genes: HMPREF1397_RS09140

2. CMP-N-acetylneuraminate:alpha-N-acetylneuraminyl-2,3-beta-D-galactoside alpha-2,8-N-acetylneuraminyltransferase
   alpha-N-Acetylneuraminyl-2,3-beta-D-galactosyl-R + CMP-N-acetyl-beta-neuraminate(2-) <-> alpha-N-Acetylneuraminyl-2,8-alpha-N-acetylneuraminyl-2,3-beta-D- galactosyl-R + CMP + H+  (cytoplasm)
   Genes: HMPREF1397_RS09140

3. UDP-alpha-D-galactose:D-galactosyl-(1->4)-beta-D-glucosyl-R 3-beta-galactosyltransferase
   D-Galactosyl-1,4-beta-D-glucosyl-R + UDP-D-galactose(2-) <-> D-Galactosyl-1,3-beta-D-galactosyl-1,4-beta-D-glucosyl-R + H+ + UDP  (cytoplasm)
   Genes: HMPREF1397_RS08330 or WP_001932949.1

Genes: HMPREF1397_RS09140, HMPREF1397_RS08330, WP_001932949.1